One subsystem of Path2Models BMID000000141304, a genome-scale metabolic model of Escherichia coli (strain K12 / DH10B): 30 reactions and 28 genes.
The model assigns no subsystems; reactions are grouped by the KEGG pathway of their KEGG reaction, so a group may be only a fragment of its pathway. Arrows are two-way because the pipeline did not curate directions.

reaction | equation | compartment | EC | gene rule | PMID
CDP-diacylglycerol:L-serine 3-phosphatidyltransferase | H(+) + CMP + 3-sn-phosphatidyl-L-serine ⇌ a CDP-diacylglycerol + L-serine | intracellular | 2.7.8.8 | ECDH10B_2753 | -
CTP:phosphatidate cytidyltransferase | H(+) + diphosphate(3-) + a CDP-diacylglycerol ⇌ H(+) + a 1,2-diacylglycerol-3-phosphate + CTP(3-) | intracellular | 2.7.7.41 | ECDH10B_0155 or ECDH10B_1535 | -
acyl-CoA:1-acyl-sn-glycerol-3-phosphate 2-O-acyltransferase | a 1,2-diacylglycerol-3-phosphate + CoA ⇌ 1-acyl-sn-glycerol 3-phosphate + acyl-CoA | intracellular | 2.3.1.51 | ECDH10B_3192 | -
acyl-CoA:sn-glycerol-3-phosphate 1-O-acyltransferase | CoA + 1-acyl-sn-glycerol 3-phosphate ⇌ acyl-CoA + sn-glycerol 3-phosphate(2-) | intracellular | 2.3.1.15 | ECDH10B_1162 or ECDH10B_3234 or ECDH10B_4230 | -
sn-Glycero-3-phosphoethanolamine glycerophosphohydrolase | H2O + sn-glycero-3-phosphoethanolamine zwitterion ⇌ H(+) + ethanolamine + sn-glycerol 3-phosphate(2-) | intracellular | 3.1.4.2, 3.1.4.46 | ECDH10B_2398 or ECDH10B_3623 | -
ethanolamine ammonia-lyase (acetaldehyde-forming) | NH4(+) + acetaldehyde ⇌ ethanolamine | intracellular | 4.3.1.7 | ECDH10B_2605 or ECDH10B_2606 or ECDH10B_2616 | -
L-1-phosphatidylethanolamine:L-serine phosphatidyltransferase | ethanolamine + 3-sn-phosphatidyl-L-serine ⇌ sn-glycero-3-phosphoethanolamine zwitterion + L-serine | intracellular | 2.7.8.29 | ECDH10B_4355 | -
Phosphatidylethanolamine 2-acylhydrolase | H2O + sn-glycero-3-phosphoethanolamine zwitterion ⇌ H(+) + fatty acid anion + 1-acyl-sn-glycero-3-phosphoethanolamine | intracellular | 3.1.1.4 | ECDH10B_4012 | -
Phosphatidylcholine 1-acylhydrolase | H(+) + 2-acylglycerophosphocholine + fatty acid anion ⇌ H(+) + a 1,2-diacyl-sn-glycero-3-phosphocholine + H2O | intracellular | 3.1.1.32 | ECDH10B_4012 | -
Phosphatidylcholine 2-acylhydrolase | H(+) + fatty acid anion + 1-acylglycerophosphocholine ⇌ H(+) + a 1,2-diacyl-sn-glycero-3-phosphocholine + H2O | intracellular | 3.1.1.4 | ECDH10B_4012 | -
Phosphatidylserine 1-acylhydrolase | H2O + 3-sn-phosphatidyl-L-serine ⇌ 2-acyl-sn-glycero-3-phosphoserine + fatty acid anion | intracellular | 3.1.1.32 | ECDH10B_4012 | -
Phosphatidylethanolamine 1-acylhydrolase | H2O + sn-glycero-3-phosphoethanolamine zwitterion ⇌ H(+) + fatty acid anion + 2-acyl-sn-glycero-3-phosphoethanolamine | intracellular | 3.1.1.32 | ECDH10B_4012 | -
1-Acyl-sn-glycero-3-phosphoethanolamine aldehydohydrolase | H2O + 1-acyl-sn-glycero-3-phosphoethanolamine ⇌ H(+) + sn-glycero-3-phosphoethanolamine zwitterion + fatty acid anion | intracellular | 3.1.1.5 | ECDH10B_4016 | -
L-2-Lysophosphatidylethanolamine aldehydohydrolase | H2O + 2-acyl-sn-glycero-3-phosphoethanolamine ⇌ sn-glycero-3-phosphoethanolamine zwitterion + fatty acid anion | intracellular | 3.1.1.5 | ECDH10B_4016 | -
R02744 | H2O + 2-acylglycerophosphocholine ⇌ H(+) + L-alpha-glycerophosphocholine + fatty acid anion | intracellular | 3.1.1.5 | ECDH10B_4016 | -
1-Acyl-sn-glycero-3-phosphocholine acylhydrolase | H2O + 1-acylglycerophosphocholine ⇌ L-alpha-glycerophosphocholine + fatty acid anion | intracellular | 3.1.1.4, 3.1.1.5 | ECDH10B_4016 | -
sn-Glycero-3-phosphocholine glycerophosphohydrolase | H2O + L-alpha-glycerophosphocholine ⇌ H(+) + sn-glycerol 3-phosphate(2-) + choline | intracellular | 3.1.4.2, 3.1.4.46 | ECDH10B_2398 or ECDH10B_3623 | -
sn-Glycerol-3-phosphate:NAD+ 2-oxidoreductase | H(+) + NADH(2-) + glycerone phosphate ⇌ sn-glycerol 3-phosphate(2-) + NAD(+) | intracellular | 1.1.1.261, 1.1.1.8, 1.1.1.94 | ECDH10B_3790 | -
sn-Glycerol-3-phosphate:NADP+ 2-oxidoreductase | H(+) + NADPH + glycerone phosphate ⇌ NADP(+) + sn-glycerol 3-phosphate(2-) | intracellular | 1.1.1.261, 1.1.1.94 | ECDH10B_3790 | -
sn-Glycerol-3-phosphate:(acceptor) 2-oxidoreductase | H(+) + sn-glycerol 3-phosphate(2-) + FAD ⇌ H(+) + FADH2 + glycerone phosphate | intracellular | 1.1.5.3, 1.1.99.5 | ECDH10B_2400 or ECDH10B_2401 or ECDH10B_2402 or ECDH10B_3600 | -
Phosphatidylglycerophosphate phosphohydrolase | H2O + 3-(3-sn-phosphatidyl)-sn-glycerol 1-phosphate ⇌ sn-glycerol 3-phosphate(2-) + phosphate | intracellular | 3.1.3.27 | ECDH10B_0374 or ECDH10B_1395 | -
CDP-diacylglycerol:sn-glycerol-3-phosphate 3-phosphatidyltransferase | H(+) + CMP + 3-(3-sn-phosphatidyl)-sn-glycerol 1-phosphate ⇌ a CDP-diacylglycerol + sn-glycerol 3-phosphate(2-) | intracellular | 2.7.8.5 | ECDH10B_2053 | -
CDP-diacylglycerol phosphatidylhydrolase | H2O + a CDP-diacylglycerol ⇌ 2 H(+) + a 1,2-diacylglycerol-3-phosphate + CMP | intracellular | 3.6.1.26 | ECDH10B_4107 | -
ATP:1,2-diacylglycerol 3-phosphotransferase | H(+) + a 1,2-diacylglycerol-3-phosphate + ADP ⇌ ATP + 1,2-diacyl-sn-glycerol | intracellular | 2.7.1.107 | ECDH10B_4231 | -
1,2-diacyl-sn-glycerol 3-phosphate phosphohydrolase | 1,2-diacyl-sn-glycerol + phosphate ⇌ a 1,2-diacylglycerol-3-phosphate + H2O | intracellular | 3.1.3.4, 3.1.3.81 | ECDH10B_4231 | -
CTP:1,2-diacyl-sn-glycerol 3-phosphotransferase | H(+) + a 1,2-diacylglycerol-3-phosphate + CDP ⇌ 1,2-diacyl-sn-glycerol + CTP(3-) | intracellular | 2.7.1.174 | ECDH10B_4231 | -
CDP-diacylglycerol:phosphatidylglycerol 3-phosphatidyltransferase | H(+) + CMP + a cardiolipin ⇌ a CDP-diacylglycerol + sn-glycerol 3-phosphate(2-) | intracellular | 2.7.8.-, 2.7.8.5 | ECDH10B_0857 or ECDH10B_1311 | -
R07390 | alditol + a cardiolipin ⇌ 2 sn-glycerol 3-phosphate(2-) | intracellular | 2.7.8.- | ECDH10B_0857 or ECDH10B_1311 | -
Phsophatidyl-L-serine carboxy-lyase | H(+) + 3-sn-phosphatidyl-L-serine ⇌ CO(2) + sn-glycero-3-phosphoethanolamine zwitterion | intracellular | 4.1.1.65 | ECDH10B_4355 | -
2-Acyl-sn-glycero-3-phosphoethanolamine O-acyltransferase | 2-acyl-sn-glycero-3-phosphoethanolamine + acyl-[acyl-carrier protein] ⇌ sn-glycero-3-phosphoethanolamine zwitterion + holo-[acyl-carrier protein] | intracellular | 2.3.1.40 | ECDH10B_3006 | -

Genes: ECDH10B_2753, ECDH10B_3192, ECDH10B_1162, ECDH10B_3234, ECDH10B_4230, ECDH10B_4231, ECDH10B_4012, ECDH10B_2398, ECDH10B_3623, ECDH10B_3790, ECDH10B_2400, ECDH10B_2401, ECDH10B_2402, ECDH10B_3600, ECDH10B_2605, ECDH10B_2606, ECDH10B_2616, ECDH10B_0374, ECDH10B_1395, ECDH10B_4016, ECDH10B_0155, ECDH10B_1535, ECDH10B_4355, ECDH10B_3006, ECDH10B_4107, ECDH10B_2053, ECDH10B_0857, ECDH10B_1311

Subsystem: Glycerophospholipid metabolism